One subsystem of Aminobacterium_colombiense_DSM_12261_SEED_model (Waschina/gapseqEval), a genome-scale metabolic model of Aminobacterium colombiense DSM 12261: 11 reactions and 16 genes.
The model file names no subsystems; reactions are grouped by the subsystem or pathway that their identifiers have in BiGG, VMH, KEGG or MetaCyc, so a group may be only a fragment of its pathway.

reaction | equation | compartment | EC | gene rule | PMID
N-Acetyl-L-aspartate amidohydrolase | H2O + N-Acetyl-L-aspartate <=> Acetate + L-Aspartate | cytosol_0 | 3.5.1.15 | fig|572547.3.peg.1290 | -
L-Aspartate:2-oxoglutarate aminotransferase | 2-Oxoglutarate + L-Aspartate <=> L-Glutamate + Oxaloacetate | cytosol_0 | 2.6.1.1 | fig|572547.3.peg.148 or fig|572547.3.peg.396 or fig|572547.3.peg.1815 or fig|572547.3.peg.538 or fig|572547.3.peg.1220 | -
L glutamine D fructose 6 phosphate isomerase deaminating | L-Glutamine + D-fructose-6-phosphate <=> L-Glutamate + D-Glucosamine phosphate | cytosol_0 | 2.6.1.16 | fig|572547.3.peg.1658 or fig|572547.3.peg.384 | -
L-Glutamate:NAD+ oxidoreductase (deaminating) | H2O + NAD + L-Glutamate <=> NADH + NH3 + 2-Oxoglutarate + H+ | cytosol_0 | 1.4.1.2, 1.4.1.3, 1.4.1.4 | fig|572547.3.peg.390 | -
L-Glutamate:NADP+ oxidoreductase (deaminating) | H2O + NADP + L-Glutamate <=> NADPH + NH3 + 2-Oxoglutarate + H+ | cytosol_0 | 1.4.1.3, 1.4.1.4 | fig|572547.3.peg.390 | -
L-Glutamate:NADP+ oxidoreductase (transaminating) | NADP + 2 L-Glutamate <=> NADPH + 2-Oxoglutarate + L-Glutamine + H+ | cytosol_0 | 1.4.1.13 | fig|572547.3.peg.969 and unknown gene | -
L-Glutamate:ammonia ligase (ADP-forming) | ATP + NH3 + L-Glutamate => ADP + Phosphate + L-Glutamine + H+ | cytosol_0 | 6.3.1.2 | fig|572547.3.peg.1467 | -
L-Citrulline:L-aspartate ligase (AMP-forming) | ATP + L-Aspartate + Citrulline <=> PPi + AMP + 2 H+ + L-Argininosuccinate | cytosol_0 | 6.3.4.5 | fig|572547.3.peg.1210 | -
2 Nomega L argininosuccinate arginine lyase fumarate forming | L-Argininosuccinate <=> L-Arginine + Fumarate | cytosol_0 | 4.3.2.1 | fig|572547.3.peg.1565 | -
L-Asparagine amidohydrolase | H2O + L-Asparagine <=> NH3 + L-Aspartate | cytosol_0 | 3.5.1.1, 3.5.1.38 | fig|572547.3.peg.568 or fig|572547.3.peg.423 | -
Carbon dioxide ammonia ligase ADP forming carbamate phosphorylating | H2O + 2 ATP + CO2 + NH3 <=> 2 ADP + Phosphate + 3 H+ + Carbamoylphosphate | cytosol_0 | 6.3.4.16, 6.3.4.16- | fig|572547.3.peg.1526 | -

Genes: fig|572547.3.peg.1565, fig|572547.3.peg.1290, fig|572547.3.peg.1658, fig|572547.3.peg.384, fig|572547.3.peg.390, fig|572547.3.peg.1467, fig|572547.3.peg.1526, fig|572547.3.peg.148, fig|572547.3.peg.396, fig|572547.3.peg.1815, fig|572547.3.peg.538, fig|572547.3.peg.1220, fig|572547.3.peg.1210, fig|572547.3.peg.969, fig|572547.3.peg.568, fig|572547.3.peg.423

Subsystem: Alanine, aspartate and glutamate metabolism